Valine, leucine and isoleucine degradation in Lactiplantibacillus plantarum WJL
Subsystem of Lactobacillus plantarum WJL (Tjmoutinho/Lactobacillus), a genome-scale metabolic model of Lactiplantibacillus plantarum WJL. It holds 3 reactions and 1 gene.
The model file names no subsystems; reactions are grouped by the subsystem or pathway that their identifiers have in BiGG, VMH, KEGG or MetaCyc, so a group may be only a fragment of its pathway.

- 2-Oxoglutarate + L-Isoleucine <-> L-Glutamate + 3MOP in the cytosol. L-Isoleucine:2-oxoglutarate aminotransferase (EC 2.6.1.42), encoded by 1350466_._4_._peg_._1120.
- 2-Oxoglutarate + L-Valine <-> L-Glutamate + 3-Methyl-2-oxobutanoate in the cytosol. L-Valine:2-oxoglutarate aminotransferase (EC 2.6.1.42, 2.6.1.6), encoded by 1350466_._4_._peg_._1120.
- 2-Oxoglutarate + L-Leucine <-> L-Glutamate + 4MOP in the cytosol. L-Leucine:2-oxoglutarate aminotransferase (EC 2.6.1.42, 2.6.1.6, 2.6.1.67), encoded by 1350466_._4_._peg_._1120.